Xenobiotics metabolism in Escherichia coli 2848050
Subsystem of AGORA2 Escherichia coli 2848050, a genome-scale metabolic model of Escherichia coli 2848050, version 2.01. It holds 35 reactions and 41 genes.

1. 2-Aryl-2-methylmalonate carboxy-lyase (AMMCL)
   2-Aryl-2-methylmalonate + H+ <-> 2-Arylpropionate + CO2  (cytosol)
   Genes: WP_001283499.1 or EC2848050_RS13430

2. alcophosphamide:NAD+ oxidoreductase (APOR)
   Aldophosphamide + H+ + NADH <-> Alcophosphamide + NAD+  (cytosol)
   Genes: EC2848050_RS01520 or EC2848050_RS08165 or EC2848050_RS19900 or EC2848050_RS23695 or WP_001389176.1 or EC2848050_RS07195 or WP_001443420.1 or WP_000737352.1

3. 2-carboxybenzaldehyde dehydrogenase (CBZALDDH)
   H2O + NAD+ + o-Formylbenzoic acid <-> 2 H+ + NADH + Phthalate  (cytosol)
   Genes: WP_000799956.1 or WP_001289165.1 or EC2848050_RS19045

4. Cyclohexylamine:oxygen oxidoreductase (deaminating) (CHAOR)
   Cyclohexylamine + H2O + O2 -> Cyclohexanone + Hydrogen peroxide + Ammonium  (cytosol)
   Genes: EC2848050_RS14535 or WP_024168186.1

5. (1-Hydroxycyclohexan-1-yl)acetyl-CoA cyclohexanone-lyase (HCHACHL)
   (1-Hydroxycyclohexan-1-yl)acetyl-CoA <-> Acetyl-CoA + Cyclohexanone + H+  (cytosol)
   Genes: EC2848050_RS01645 or WP_001013499.1

6. cis-3-Chloro-2-propene-1-ol:NAD+ oxidoreductase (CLPOR)
   cis-3-Chloro-2-propene-1-ol + NAD+ <-> cis-3-Chloroallyl aldehyde + H+ + NADH  (cytosol)
   Genes: EC2848050_RS07195 or EC2848050_RS23695 or WP_001389176.1 or EC2848050_RS01520 or EC2848050_RS08165 or EC2848050_RS19900 or WP_000737352.1 or WP_001443420.1

7. Cephalosporin-C acetylhdrolase (CSPRNAH)
   Cephalosporin C + H2O <-> Acetate + Deacetylcephalosporin C + H+  (cytosol)
   Genes: WP_001296987.1

8. Malonyl-CoA:3,4-dichloroaniline N-malonyltransferase (DCAMT)
   3,4-Dichloroaniline + Malonyl-CoA <-> N-(3,4-Dichlorophenyl)-malonamate + CoA  (cytosol)
   Genes: EC2848050_RS08090 or WP_001296779.1

9. Dichloromethane chloride-lyase (chloride-hydrolysing) (DCMTHCL)
   Dichloromethane + H2O <-> 2 Hydrochloric Acid + formaldehyde  (cytosol)
   Genes: EC2848050_RS21115 or EC2848050_RS17265 or WP_001717049.1

10. formaldehyde:NAD+ oxidoreductase (mycothiol-formylating) (FALDOR)
   formaldehyde + Mycothiol + NAD+ <-> H+ + NADH + S-Formylmycothiol  (cytosol)
   Genes: EC2848050_RS19045 or WP_001289165.1 or WP_000799956.1

11. 5,6-dihydro-5-fluorouracil amidohydrolase (DHFUAH)
   5,6-Dihydro-5-fluorouracil + H2O <-> alpha-Fluoro-beta-ureidopropionic acid + H+  (cytosol)
   Genes: EC2848050_RS23075

12. 5-deoxy-5-fluorocytidine aminohydrolase (DOFCAH)
   5-Deoxy-5-fluorocytidine + H2O + H+ <-> 5-Deoxy-5-fluorouridine + Ammonium  (cytosol)
   Genes: EC2848050_RS03015

13. N-Formimino-L-aspartate iminohydrolase (FASPIH)
   H2O + N-Formimino-L-aspartate <-> N-Formyl-L-aspartate + Ammonium  (cytosol)
   Genes: EC2848050_RS02950

14. ATP:5-fluorodeoxyuridine 5-phosphotransferase (FDOUPT)
   5-Fluorodeoxyuridine + ATP <-> 5-Fluorodeoxyuridine monophosphate + ADP  (cytosol)
   Genes: WP_001173673.1

15. ATP:5-fluorouridine 5-phosphotransferase (FUDNPT)
   5-Fluorouridine + ATP <-> 5-Fluorouridine monophosphate + ADP  (cytosol)
   Genes: EC2848050_RS15710 or WP_000808376.1

16. 5-fluorouridine monophosphate:diphosphate phospho-alpha-D-ribosyl-transferase (FUMNPRT)
   5-Fluorouracil + H+ + 5-Phospho-alpha-D-ribose 1-diphosphate <-> 5-Fluorouridine monophosphate + Diphosphate  (cytosol)
   Genes: EC2848050_RS12620 or WP_000334220.1

17. ATP:guanidinoethyyl-methyl-phosphate phosphotransferase (GEMPPT)
   ATP + Guanidinoethyl methyl phosphate <-> ADP + H+ + N-Phosphoguanidinoethyl methyl phosphate  (cytosol)
   Genes: WP_000529576.1 or EC2848050_RS14055

18. 4-Hydroxybenzoylformate carboxy-lyase (HBZLFCL)
   4-Hydroxybenzoylformate + H+ <-> 4-Hydroxybenzaldehyde (iJN746) + CO2  (cytosol)
   Genes: EC2848050_RS09935

19. Trichloroethanol:NAD+ Oxidoreductase (HMR_7038), EC 1.1.1.1
   Chloral Hydrate + H+ + NADH -> Trichloroethanol + H2O + NAD+  (cytosol)
   Genes: WP_001443420.1 or WP_000737352.1 or EC2848050_RS08165 or EC2848050_RS01520 or EC2848050_RS19900 or EC2848050_RS23695 or WP_001389176.1 or EC2848050_RS07195

20. 4-Hydroxymethylsalicylaldehyde: NAD+ Oxidoreductase (HMSALDOR)
   2-Hydroxy-4-hydroxymethyl-benzaldehyde + H2O + NAD+ <-> 4-Hydroxymethylsalicylate + 2 H+ + NADH  (cytosol)
   Genes: EC2848050_RS19045 or WP_001289165.1 or WP_000799956.1

21. 1-Hydroxy-2-naphthaldehyde: NAD+ Oxidoreductase (HNALDOR)
   1-Hydroxy-2-naphthaldehyde + H2O + NAD+ <-> 1-Hydroxy-2-naphthoate + 2 H+ + NADH  (cytosol)
   Genes: WP_000799956.1 or WP_001289165.1 or EC2848050_RS19045

22. 2-hydroxy-6-oxocyclohexane-1-carbonyl-CoA hydrolase (decyclizing) (HOCHCCOAH)
   6-Oxo-2-hydroxycyclohexane-1-carboxyl-CoA + H2O <-> 3-Hydroxypimelyl-CoA + H+  (cytosol)
   Genes: EC2848050_RS01660 or EC2848050_RS11820 or WP_001716703.1

23. 4-hydroxy-5-phenyltetrahydro-1,3-oxazin-2-one:NAD+ oxidoreductase (HPTHOOR)
   4-Hydroxy-5-phenyltetrahydro-1,3-oxazin-2-one + NAD+ <-> 5-Phenyl-1,3-oxazinane-2,4-dione + H+ + NADH  (cytosol)
   Genes: EC2848050_RS23695 or WP_001389176.1 or EC2848050_RS19900 or EC2848050_RS01520 or EC2848050_RS08165 or EC2848050_RS07195 or WP_001443420.1 or WP_000737352.1

24. 3-Isopropylbut-3-enoyl-CoA thioesterase (IPBET)
   3-Isopropylbut-3-enoyl-CoA + H2O <-> 3-Isopropylbut-3-enoic acid + CoA + 2 H+  (cytosol)
   Genes: WP_001716703.1 or EC2848050_RS11820 or EC2848050_RS01660

25. 2-Ketocyclohexane-1-carboxyl-CoA Hydrolase (KCHCCOAH)
   2-Oxocyclohexane-1-carbonyl-CoA + H2O <-> 2 H+ + Pimeloyl-CoA  (cytosol)
   Genes: EC2848050_RS01660 or EC2848050_RS11820 or WP_001716703.1

26. ATP:5-methyldeoxycytidine-5-phosphate phosphotransferase (MDOCPPT)
   ATP + Deoxy-5-methylcytidylate <-> 5-Methyldeoxycytidine diphosphate + ADP  (cytosol)
   Genes: WP_000224573.1

27. 3-Methylsalicylaldehyde: NAD+ Oxidoreductase (MSALDOR)
   H2O + 2-Hydroxy-3-methylbenzaldehyde + NAD+ <-> 3-Methylsalicylate + 2 H+ + NADH  (cytosol)
   Genes: WP_001289165.1 or EC2848050_RS19045 or WP_000799956.1

28. 1-Naphthaldehyde: NAD+ Oxidoreductase (NPTHALDOR)
   1-Naphthaldehyde + H2O + NAD+ <-> alpha-Naphthoic acid + 2 H+ + NADH  (cytosol)
   Genes: WP_000799956.1 or WP_001289165.1 or EC2848050_RS19045

29. 2-Naphthaldehyde: NAD+ Oxidoreductase (NPTHLTOR)
   2-Naphthaldehyde + H2O + NAD+ <-> beta-Naphthoic acid + 2 H+ + NADH  (cytosol)
   Genes: WP_000799956.1 or WP_001289165.1 or EC2848050_RS19045

30. Penicillin hydrolase (PCNH)
   H2O + Penicillin <-> H+ + Penicilloic acid  (cytosol)
   Genes: EC2848050_RS23075

31. Penicillin G Hydrolase (PNCLNH)
   H2O + Penicillin G -> Benzylpenicilloic acid + H+  (cytosol)
   Genes: EC2848050_RS23075

32. 2-phenyl-1,3-propanediol monocarbamate:NAD+ oxidoreductase (PPDMCOR)
   2-Phenyl-1,3-propanediol monocarbamate + NAD+ <-> 3-Carbamoyl-2-phenylpropionaldehyde + H+ + NADH  (cytosol)
   Genes: EC2848050_RS07195 or EC2848050_RS19900 or EC2848050_RS08165 or EC2848050_RS01520 or EC2848050_RS23695 or WP_001389176.1 or WP_000737352.1 or WP_001443420.1

33. trans-3-Chloro-2-propene-1-ol:NAD+ oxidoreductase (TCLPOR)
   NAD+ + trans-3-Chloro-2-propene-1-ol <-> H+ + NADH + trans-3-Chloroallyl aldehyde  (cytosol)
   Genes: WP_001443420.1 or WP_000737352.1 or WP_001389176.1 or EC2848050_RS23695 or EC2848050_RS01520 or EC2848050_RS08165 or EC2848050_RS19900 or EC2848050_RS07195

34. 6-thioinosine 5-monophosphate:NAD+ oxidoreductase (TIMNPOR)
   6-Thioinosine 5-monophosphate + H2O + NAD+ <-> 6-Thioxanthine 5-monophosphate + H+ + NADH  (cytosol)
   Genes: WP_001299507.1

35. ATP:viomycin O-phosphotransferase (VMCNPT)
   ATP + Viomycin <-> ADP + H+ + O-Phosphoviomycin  (cytosol)
   Genes: EC2848050_RS22410 or WP_000002907.1